A KEGG organism pathway
Organism: Tessaracoccus palaemonis (Prokaryotes > Bacteria > Actinomycetota > Tessaracoccus)
Genes are placed on KEGG's reference pathway by orthology. The organism may not use every step.
Only part of this genome's gene assignments is listed here.

[Reaction sequence 1]
Step 1: beta-D-Glucose 6-phosphate => D-Glucono-1,5-lactone 6-phosphate. beta-D-Glucose 6-phosphate + NADP+ <=> D-Glucono-1,5-lactone 6-phosphate + NADPH + H+ (R02736, EC 1.1.1.363, 1.1.1.49). Catalysed by glucose-6-phosphate 1-dehydrogenase: zwf (KDB89_09305). Alternatively: beta-D-Glucose 6-phosphate + NAD+ <=> D-Glucono-1,5-lactone 6-phosphate + NADH + H+ (R10907, EC 1.1.1.363). Catalysed by glucose-6-phosphate 1-dehydrogenase: zwf.
Step 2: D-Glucono-1,5-lactone 6-phosphate => 6-Phospho-D-gluconate. D-Glucono-1,5-lactone 6-phosphate + H2O <=> 6-Phospho-D-gluconate (R02035, EC 3.1.1.31). Catalysed by 6-phosphogluconolactonase: pgl (KDB89_09315).
Step 3: 6-Phospho-D-gluconate => D-Ribulose 5-phosphate. 6-Phospho-D-gluconate + NADP+ <=> D-Ribulose 5-phosphate + CO2 + NADPH + H+ (R01528, EC 1.1.1.44). Catalysed by 6-phosphogluconate dehydrogenase: gnd (KDB89_00500), gndA (KDB89_04685). Alternatively: 6-Phospho-D-gluconate + NAD+ <=> D-Ribulose 5-phosphate + CO2 + NADH + H+ (R10221, EC 1.1.1.343). Catalysed by 6-phosphogluconate dehydrogenase: gnd, gndA.
Step 4: D-Ribulose 5-phosphate <=> D-Xylulose 5-phosphate (R01529, EC 5.1.3.1). Catalysed by ribulose-phosphate 3-epimerase: rpe (KDB89_06950).
Step 5: From the product of step 3: D-Ribulose 5-phosphate <=> D-Ribose 5-phosphate. D-Ribose 5-phosphate <=> D-Ribulose 5-phosphate (R01056, EC 5.3.1.6). Catalysed by ribose 5-phosphate isomerase B: KDB89_04755, rpiB (KDB89_06575), KDB89_12290.
Step 6: D-Ribose 5-phosphate + D-Xylulose 5-phosphate <=> Sedoheptulose 7-phosphate + D-Glyceraldehyde 3-phosphate. Sedoheptulose 7-phosphate + D-Glyceraldehyde 3-phosphate <=> D-Ribose 5-phosphate + D-Xylulose 5-phosphate (R01641, EC 2.2.1.1). Catalysed by transketolase: tkt (KDB89_03435), tkt (KDB89_12265), KDB89_12855, KDB89_12860.
Step 7: Sedoheptulose 7-phosphate + D-Glyceraldehyde 3-phosphate <=> D-Erythrose 4-phosphate + D-Fructose 6-phosphate (R08575, EC 2.2.1.2). Catalysed by transaldolase: KDB89_14170.
Step 8: D-Erythrose 4-phosphate + D-Xylulose 5-phosphate <=> D-Fructose 6-phosphate + D-Glyceraldehyde 3-phosphate. D-Fructose 6-phosphate + D-Glyceraldehyde 3-phosphate <=> D-Erythrose 4-phosphate + D-Xylulose 5-phosphate (R01067, EC 2.2.1.1). Catalysed by transketolase: tkt, KDB89_12855, KDB89_12860.
Step 9: D-Fructose 6-phosphate <=> alpha-D-Glucose 6-phosphate. alpha-D-Glucose 6-phosphate <=> D-Fructose 6-phosphate (R13199, EC 5.3.1.9). Catalysed by glucose-6-phosphate isomerase: pgi (KDB89_12590).
Step 10: alpha-D-Glucose 6-phosphate <=> beta-D-Glucose 6-phosphate (R02739, EC 5.3.1.9). Catalysed by glucose-6-phosphate isomerase: pgi.

[Reaction sequence 2]
Step 1: alpha-D-Glucose => alpha-D-Glucose 6-phosphate. ATP + alpha-D-Glucose <=> ADP + alpha-D-Glucose 6-phosphate (R01786, EC 2.7.1.2). Catalysed by glucokinase: KDB89_00945. Alternatively: Polyphosphate + alpha-D-Glucose <=> Polyphosphate + alpha-D-Glucose 6-phosphate (R02189, EC 2.7.1.63). Catalysed by polyphosphate glucokinase: KDB89_12565.
Step 2: alpha-D-Glucose 6-phosphate <=> D-Fructose 6-phosphate. Reaction R13199 (pgi), as in step 9 of reaction sequence 1.
Step 3: D-Fructose 6-phosphate => D-Fructose 1,6-bisphosphate. ATP + D-Fructose 6-phosphate <=> ADP + D-Fructose 1,6-bisphosphate (R00756, EC 2.7.1.11). Catalysed by 6-phosphofructokinase 1: KDB89_08115; ATP-dependent phosphofructokinase / diphosphate-dependent phosphofructokinase: KDB89_12540.
Step 4: D-Fructose 1,6-bisphosphate <=> Glycerone phosphate + D-Glyceraldehyde 3-phosphate (R01068, EC 4.1.2.13). Catalysed by fructose-bisphosphate aldolase, class II: fbaA (KDB89_02070).
Step 5: Glycerone phosphate <=> D-Glyceraldehyde 3-phosphate. D-Glyceraldehyde 3-phosphate <=> Glycerone phosphate (R01015, EC 5.3.1.1). Catalysed by triosephosphate isomerase (TIM): tpiA (KDB89_09330).
Step 6: D-Glyceraldehyde 3-phosphate <=> 3-Phospho-D-glyceroyl phosphate. D-Glyceraldehyde 3-phosphate + Orthophosphate + NAD+ <=> 3-Phospho-D-glyceroyl phosphate + NADH + H+ (R01061, EC 1.2.1.12). Catalysed by glyceraldehyde 3-phosphate dehydrogenase (phosphorylating): gap (KDB89_09340).
Step 7: 3-Phospho-D-glyceroyl phosphate <=> 3-Phospho-D-glycerate. ATP + 3-Phospho-D-glycerate <=> ADP + 3-Phospho-D-glyceroyl phosphate (R01512, EC 2.7.2.3). Catalysed by phosphoglycerate kinase: KDB89_09335.
Step 8: 3-Phospho-D-glycerate <=> 2-Phospho-D-glycerate. 2-Phospho-D-glycerate <=> 3-Phospho-D-glycerate (R01518, EC 5.4.2.11). Catalysed by 2,3-bisphosphoglycerate-dependent phosphoglycerate mutase: KDB89_02290; 2,3-bisphosphoglycerate-dependent phosphoglycerate mutase: KDB89_05785.
Step 9: 2-Phospho-D-glycerate <=> Phosphoenolpyruvate. 2-Phospho-D-glycerate <=> Phosphoenolpyruvate + H2O (R00658, EC 4.2.1.11). Catalysed by enolase 1/2/3: eno (KDB89_03000).
Step 10: Phosphoenolpyruvate => Pyruvate. ATP + Pyruvate <=> ADP + Phosphoenolpyruvate (R00200, EC 2.7.1.40). Catalysed by pyruvate kinase: pyk (KDB89_09460).

[Reaction sequence 3]
Step 1: Acetyl-CoA + Oxaloacetate <=> Citrate. Citrate + CoA <=> Acetyl-CoA + H2O + Oxaloacetate (R00351, EC 2.3.3.1). Catalysed by citrate synthase: KDB89_08315, KDB89_13350.
Step 2: Citrate => Isocitrate. Citrate <=> cis-Aconitate + H2O (R01325, EC 4.2.1.3). Catalysed by aconitate hydratase: acnA (KDB89_07665). Then: Isocitrate <=> cis-Aconitate + H2O (R01900, EC 4.2.1.3). Catalysed by aconitate hydratase: acnA. Alternatively: Citrate <=> Isocitrate (R01324, EC 4.2.1.3). Catalysed by aconitate hydratase: acnA.
Step 3: Isocitrate => 2-Oxoglutarate. Isocitrate + NADP+ <=> Oxalosuccinate + NADPH + H+ (R01899, EC 1.1.1.42). Catalysed by isocitrate dehydrogenase: KDB89_10930. Then: Oxalosuccinate <=> 2-Oxoglutarate + CO2 (R00268, EC 1.1.1.42). Catalysed by isocitrate dehydrogenase: KDB89_10930. Alternatively: Isocitrate + NADP+ <=> 2-Oxoglutarate + CO2 + NADPH + H+ (R00267, EC 1.1.1.42). Catalysed by isocitrate dehydrogenase: KDB89_10930.
Step 4: 2-Oxoglutarate + Enzyme N6-(lipoyl)lysine => [Dihydrolipoyllysine-residue succinyltransferase] S-succinyldihydrolipoyllysine. 2-Oxoglutarate + Thiamin diphosphate <=> 3-Carboxy-1-hydroxypropyl-ThPP + CO2 (R00621, EC 1.2.4.2). Catalysed by multifunctional 2-oxoglutarate metabolism enzyme: KDB89_06270. Then: 3-Carboxy-1-hydroxypropyl-ThPP + Enzyme N6-(lipoyl)lysine <=> [Dihydrolipoyllysine-residue succinyltransferase] S-succinyldihydrolipoyllysine + Thiamin diphosphate (R03316, EC 1.2.4.2). Catalysed by multifunctional 2-oxoglutarate metabolism enzyme: KDB89_06270. Alternatively: 2-Oxoglutarate + Enzyme N6-(lipoyl)lysine <=> [Dihydrolipoyllysine-residue succinyltransferase] S-succinyldihydrolipoyllysine + CO2 (R01700, EC 1.2.4.2). Catalysed by multifunctional 2-oxoglutarate metabolism enzyme: KDB89_06270.
Step 5: [Dihydrolipoyllysine-residue succinyltransferase] S-succinyldihydrolipoyllysine => Succinyl-CoA + Enzyme N6-(dihydrolipoyl)lysine. Succinyl-CoA + Enzyme N6-(dihydrolipoyl)lysine <=> CoA + [Dihydrolipoyllysine-residue succinyltransferase] S-succinyldihydrolipoyllysine (R02570, EC 2.3.1.61). Catalysed by multifunctional 2-oxoglutarate metabolism enzyme: KDB89_06270.
Step 6: Enzyme N6-(dihydrolipoyl)lysine => Enzyme N6-(lipoyl)lysine. Enzyme N6-(dihydrolipoyl)lysine + NAD+ <=> Enzyme N6-(lipoyl)lysine + NADH + H+ (R07618, EC 1.8.1.4). Catalysed by dihydrolipoyl dehydrogenase: lpdA (KDB89_02235), lpdA (KDB89_07480).
* Alternative to steps 4-5: 2-Oxoglutarate <=> Succinyl-CoA. 2 Reduced ferredoxin + Succinyl-CoA + CO2 + 2 H+ <=> 2 Oxidized ferredoxin + 2-Oxoglutarate + CoA (R01197, EC 1.2.7.11, 1.2.7.3). Catalysed by 2-oxoglutarate/2-oxoacid ferredoxin oxidoreductase subunit alpha: KDB89_10625; 2-oxoglutarate/2-oxoacid ferredoxin oxidoreductase subunit beta: KDB89_10630.
Step 7: Succinyl-CoA <=> Succinate. ATP + Succinate + CoA <=> ADP + Orthophosphate + Succinyl-CoA (R00405, EC 6.2.1.5). Catalysed by succinyl-CoA synthetase alpha subunit: sucD (KDB89_03955); succinyl-CoA synthetase beta subunit: sucC (KDB89_03950). Alternatively: Succinyl-CoA + Acetate <=> Acetyl-CoA + Succinate (R10343, EC 2.8.3.18). Catalysed by succinyl-CoA:acetate CoA-transferase: KDB89_12355.
Step 8: Succinate <=> Fumarate. Quinone + Succinate <=> Hydroquinone + Fumarate (R02164, EC 1.3.5.1). Catalysed by succinate dehydrogenase flavoprotein subunit: KDB89_05080; succinate dehydrogenase iron-sulfur subunit: KDB89_05085; succinate dehydrogenase cytochrome b subunit: KDB89_05075.
Step 9: Fumarate <=> (S)-Malate. (S)-Malate <=> Fumarate + H2O (R01082, EC 4.2.1.2). Catalysed by fumarate hydratase, class I: KDB89_13280; fumarate hydratase, class II: fumC (KDB89_12915).
Step 10: (S)-Malate <=> Oxaloacetate. (S)-Malate + NAD+ <=> Oxaloacetate + NADH + H+ (R00342, EC 1.1.1.37). Catalysed by malate dehydrogenase: KDB89_01960, KDB89_03995.

[Reaction sequence 4]
Step 1: 3-Phospho-D-glycerate => 3-Phosphonooxypyruvate. 3-Phospho-D-glycerate + NAD+ <=> 3-Phosphonooxypyruvate + NADH + H+ (R01513, EC 1.1.1.95). Catalysed by D-3-phosphoglycerate dehydrogenase / 2-oxoglutarate reductase: serA (KDB89_06195).
Step 2: 3-Phosphonooxypyruvate => O-Phospho-L-serine. O-Phospho-L-serine + 2-Oxoglutarate <=> 3-Phosphonooxypyruvate + L-Glutamate (R04173, EC 2.6.1.52). Catalysed by phosphoserine aminotransferase: serC (KDB89_02555).
Step 3: O-Phospho-L-serine => L-Serine. O-Phospho-L-serine + H2O <=> L-Serine + Orthophosphate (R00582, EC 3.1.3.3). Catalysed by phosphoserine phosphatase: serB (KDB89_12350).

[Reaction sequence 5]
Step 1: Pyruvate + Thiamin diphosphate => 2-(alpha-Hydroxyethyl)thiamine diphosphate. Pyruvate + Thiamin diphosphate <=> 2-(alpha-Hydroxyethyl)thiamine diphosphate + CO2 (R00014, EC 1.2.4.1). Catalysed by pyruvate dehydrogenase E1 component: aceE (KDB89_08125).
Step 2: 2-(alpha-Hydroxyethyl)thiamine diphosphate + Enzyme N6-(lipoyl)lysine <=> [Dihydrolipoyllysine-residue acetyltransferase] S-acetyldihydrolipoyllysine + Thiamin diphosphate (R03270, EC 1.2.4.1). Catalysed by pyruvate dehydrogenase E1 component: aceE.
Step 3: [Dihydrolipoyllysine-residue acetyltransferase] S-acetyldihydrolipoyllysine => Acetyl-CoA + Enzyme N6-(dihydrolipoyl)lysine. Acetyl-CoA + Enzyme N6-(dihydrolipoyl)lysine <=> CoA + [Dihydrolipoyllysine-residue acetyltransferase] S-acetyldihydrolipoyllysine (R02569, EC 2.3.1.12). Catalysed by pyruvate dehydrogenase E2 component (dihydrolipoyllysine-residue acetyltransferase): KDB89_02230, sucB (KDB89_09835).
* Alternative to steps 1-3: Pyruvate => Acetyl-CoA. Pyruvate + CoA + NAD+ <=> Acetyl-CoA + CO2 + NADH + H+ (R00209, EC 1.2.1.104). Catalysed by pyruvate dehydrogenase E1 component: aceE; dihydrolipoyl dehydrogenase: lpdA; pyruvate dehydrogenase E2 component (dihydrolipoyllysine-residue acetyltransferase): KDB89_02230, sucB. Alternatively: 2 Reduced ferredoxin + Acetyl-CoA + CO2 + 2 H+ <=> 2 Oxidized ferredoxin + Pyruvate + CoA (R01196, EC 1.2.7.1, 1.2.7.11). Catalysed by 2-oxoglutarate/2-oxoacid ferredoxin oxidoreductase subunit alpha: KDB89_10625; 2-oxoglutarate/2-oxoacid ferredoxin oxidoreductase subunit beta: KDB89_10630; pyruvate-ferredoxin/flavodoxin oxidoreductase: nifJ (KDB89_02595). Alternatively: Pyruvate + CoA + Oxidized flavodoxin <=> Acetyl-CoA + CO2 + Reduced flavodoxin (R10866, EC 1.2.8.1). Catalysed by pyruvate-ferredoxin/flavodoxin oxidoreductase: nifJ.
Step 4: Enzyme N6-(dihydrolipoyl)lysine => Enzyme N6-(lipoyl)lysine. Reaction R07618 (lpdA), as in step 6 of reaction sequence 3.

[Reaction sequence 6]
Step 1: L-Serine => O-Acetyl-L-serine. L-Serine + Acetyl-CoA <=> O-Acetyl-L-serine + CoA (R00586, EC 2.3.1.30). Catalysed by serine O-acetyltransferase: cysE (KDB89_03375).
Step 2: O-Acetyl-L-serine + Hydrogen sulfide => L-Cysteine. O-Acetyl-L-serine + Hydrogen sulfide <=> L-Cysteine + Acetate (R00897, EC 2.5.1.47). Catalysed by cysteine synthase: cysK (KDB89_03890).

[Reaction sequence 7]
Step 1: Acetyl-CoA <=> Acetyl phosphate. Acetyl-CoA + Orthophosphate <=> CoA + Acetyl phosphate (R00230, EC 2.3.1.8). Catalysed by phosphate acetyltransferase: pta (KDB89_00670); putative phosphotransacetylase: pduL (KDB89_01930).
Step 2: Acetyl phosphate <=> Acetate. ATP + Acetate <=> ADP + Acetyl phosphate (R00315, EC 2.7.2.1). Catalysed by acetate kinase: KDB89_00665.

[Reaction sequence 8 (genes listed for only part of it)]
Step 1: Acetyl-CoA <=> Pyruvate. Reaction R01196 (KDB89_10625, KDB89_10630, nifJ), as in the alternative to steps 1-3 of reaction sequence 5. Alternatively: Reaction R10866 (nifJ), as in the alternative to steps 1-3 of reaction sequence 5.
Step 2: Pyruvate => Phosphoenolpyruvate. ATP + Pyruvate + Orthophosphate <=> AMP + Phosphoenolpyruvate + Diphosphate (R00206, EC 2.7.9.1). Catalysed by pyruvate, orthophosphate dikinase: ppdK (KDB89_00625).
Step 3: Phosphoenolpyruvate => Oxaloacetate. Reaction R00345.
* Alternative to steps 2-3: Pyruvate => Oxaloacetate. ATP + Pyruvate + HCO3- <=> ADP + Orthophosphate + Oxaloacetate (R00344, EC 6.4.1.1). Catalysed by pyruvate carboxylase: KDB89_02540.
Step 4: Oxaloacetate <=> (S)-Malate. Reaction R00342 (KDB89_01960, KDB89_03995), as in step 10 of reaction sequence 3.
Step 5: (S)-Malate <=> Fumarate. Reaction R01082 (KDB89_13280, fumC), as in step 9 of reaction sequence 3.
Step 6: Fumarate <=> Succinate. Reaction R02164 (KDB89_05080, KDB89_05085, KDB89_05075), as in step 8 of reaction sequence 3.
Step 7: Succinate <=> Succinyl-CoA. Reaction R00405 (sucD, sucC), as in step 7 of reaction sequence 3.
Step 8: Succinyl-CoA <=> 2-Oxoglutarate. Reaction R01197 (KDB89_10625, KDB89_10630), as in the alternative to steps 4-5 of reaction sequence 3.
Step 9: 2-Oxoglutarate <=> Isocitrate. Reaction R00267 (KDB89_10930), as in step 3 of reaction sequence 3.
Step 10: Isocitrate => cis-Aconitate. Reaction R01900 (acnA), as in step 2 of reaction sequence 3.
Step 11: cis-Aconitate => Citrate. Reaction R01325 (acnA), as in step 2 of reaction sequence 3.
Step 12: Citrate => (3S)-Citryl-CoA. Reaction R01322.
Step 13: (3S)-Citryl-CoA => Oxaloacetate + Acetyl-CoA. Reaction R00354.

[Reaction sequence 9]
Step 1: Propanoyl-CoA => (S)-Methylmalonyl-CoA. ATP + Propanoyl-CoA + HCO3- <=> ADP + Orthophosphate + (S)-Methylmalonyl-CoA (R01859, EC 6.4.1.3). Catalysed by acetyl-CoA/propionyl-CoA/long-chain acyl-CoA carboxylase, biotin carboxylase, biotin carboxyl carrier protein: KDB89_04140; propionyl-CoA/long-chain acyl-CoA carboxylase carboxyl transferase subunit: KDB89_04170.
Step 2: (S)-Methylmalonyl-CoA => (R)-Methylmalonyl-CoA. (R)-Methylmalonyl-CoA <=> (S)-Methylmalonyl-CoA (R02765, EC 5.1.99.1). Catalysed by methylmalonyl-CoA/ethylmalonyl-CoA epimerase: mce (KDB89_06420).
Step 3: (R)-Methylmalonyl-CoA <=> Succinyl-CoA (R00833, EC 5.4.99.2). Catalysed by methylmalonyl-CoA mutase: mutA (KDB89_12680), scpA (KDB89_12685).

[Further reactions]
* Acetyl-CoA => Malonyl-CoA. ATP + Acetyl-CoA + HCO3- <=> ADP + Orthophosphate + Malonyl-CoA (R00742, EC 6.4.1.2). Catalysed by acetyl-CoA/propionyl-CoA/long-chain acyl-CoA carboxylase, biotin carboxylase, biotin carboxyl carrier protein: KDB89_04140.
* Succinate semialdehyde <=> 4-Hydroxybutanoic acid. 4-Hydroxybutanoic acid + NADP+ <=> Succinate semialdehyde + H+ + NADPH (R09281, EC 1.1.1.-). Catalysed by succinate semialdehyde reductase (NADPH): KDB89_14095.
* Acetoacetyl-CoA <=> Acetyl-CoA. 2 Acetyl-CoA <=> CoA + Acetoacetyl-CoA (R00238, EC 2.3.1.9). Catalysed by acetyl-CoA C-acetyltransferase: KDB89_11350.
* (2S)-Ethylmalonyl-CoA <=> (2R)-Ethylmalonyl-CoA (R09979, EC 5.1.99.1). Catalysed by methylmalonyl-CoA/ethylmalonyl-CoA epimerase: mce.
* D-Erythrose 4-phosphate + Glycerone phosphate => Sedoheptulose 1,7-bisphosphate. Sedoheptulose 1,7-bisphosphate <=> Glycerone phosphate + D-Erythrose 4-phosphate (R01829, EC 4.1.2.13). Catalysed by fructose-bisphosphate aldolase, class II: fbaA.
* Hydrogen peroxide => Oxygen. 2 Hydrogen peroxide <=> Oxygen + 2 H2O (R00009, EC 1.11.1.6). Catalysed by catalase: KDB89_09965.
* Glycine => L-Serine. 5,10-Methylenetetrahydrofolate + Glycine + H2O <=> Tetrahydrofolate + L-Serine (R00945, EC 2.1.2.1). Catalysed by glycine hydroxymethyltransferase: KDB89_02345.
* Glycine => Ammonia. Glycine + Tetrahydrofolate + NAD+ <=> 5,10-Methylenetetrahydrofolate + Ammonia + CO2 + NADH + H+ (R01221, EC 1.4.1.27). Catalysed by dihydrolipoyl dehydrogenase: lpdA.
* (S)-Malate <=> Pyruvate. (S)-Malate + NAD+ <=> Pyruvate + CO2 + NADH + H+ (R00214, EC 1.1.1.38). Catalysed by malate dehydrogenase (oxaloacetate-decarboxylating): KDB89_10400.
* Acetate => Acetyl-CoA. ATP + Acetate + CoA <=> AMP + Diphosphate + Acetyl-CoA (R00235, EC 6.2.1.1). Catalysed by acetyl-CoA synthetase: KDB89_04120.
* 10-Formyltetrahydrofolate => 5,10-Methenyltetrahydrofolate. 5,10-Methenyltetrahydrofolate + H2O <=> 10-Formyltetrahydrofolate + H+ (R01655, EC 3.5.4.9). Catalysed by methylenetetrahydrofolate dehydrogenase (NADP+) / methenyltetrahydrofolate cyclohydrolase: KDB89_03980.
* 5,10-Methenyltetrahydrofolate => 5,10-Methylenetetrahydrofolate. 5,10-Methylenetetrahydrofolate + NADP+ <=> 5,10-Methenyltetrahydrofolate + NADPH (R01220, EC 1.5.1.5). Catalysed by methylenetetrahydrofolate dehydrogenase (NADP+) / methenyltetrahydrofolate cyclohydrolase: KDB89_03980.
* 5,10-Methylenetetrahydrofolate => 5-Methyltetrahydrofolate. 5-Methyltetrahydrofolate + NAD+ <=> 5,10-Methylenetetrahydrofolate + NADH + H+ (R07168, EC 1.5.1.54). Catalysed by methylenetetrahydrofolate reductase (NADH): KDB89_09615.
* Propanoyl-CoA => Propenoyl-CoA. Propanoyl-CoA + Oxygen <=> Propenoyl-CoA + Hydrogen peroxide (R12356, EC 1.3.3.6). Catalysed by acyl-CoA oxidase: KDB89_11360.
* 3-Oxopropanoate => Acetyl-CoA. 3-Oxopropanoate + CoA + NAD+ <=> Acetyl-CoA + CO2 + NADH + H+ (R00705, EC 1.2.1.18, 1.2.1.27). Catalysed by malonate-semialdehyde dehydrogenase (acetylating) / methylmalonate-semialdehyde dehydrogenase: KDB89_14110.
* 3-Oxopropanoate => Acetyl-CoA. 3-Oxopropanoate + CoA + NADP+ <=> Acetyl-CoA + CO2 + NADPH + H+ (R00706, EC 1.2.1.18). Catalysed by malonate-semialdehyde dehydrogenase (acetylating) / methylmalonate-semialdehyde dehydrogenase: KDB89_14110.
* Dihydrolipoylprotein => Lipoylprotein. Dihydrolipoylprotein + NAD+ <=> Lipoylprotein + NADH + H+ (R03815, EC 1.8.1.4). Catalysed by dihydrolipoyl dehydrogenase: lpdA.
* D-Ribose 5-phosphate <=> 5-Phospho-alpha-D-ribose 1-diphosphate. ATP + D-Ribose 5-phosphate <=> AMP + 5-Phospho-alpha-D-ribose 1-diphosphate (R01049, EC 2.7.6.1). Catalysed by ribose-phosphate pyrophosphokinase: KDB89_02955, KDB89_13390.
* (Z)-But-2-ene-1,2,3-tricarboxylate <=> (2S,3R)-3-Hydroxybutane-1,2,3-tricarboxylate. (2S,3R)-3-Hydroxybutane-1,2,3-tricarboxylate <=> (Z)-But-2-ene-1,2,3-tricarboxylate + H2O (R04425, EC 4.2.1.99). Catalysed by aconitate hydratase A / 2-methylisocitrate dehydratase: acnA.
* Butanoyl-CoA => Crotonoyl-CoA. Butanoyl-CoA + FAD <=> FADH2 + Crotonoyl-CoA (R01175, EC 1.3.3.6). Catalysed by acyl-CoA oxidase: KDB89_11360.
* 2-Oxoglutarate => Succinyl-CoA. 2-Oxoglutarate + CoA + NAD+ <=> Succinyl-CoA + CO2 + NADH + H+ (R08549, EC 1.2.1.105). Catalysed by dihydrolipoyl dehydrogenase: lpdA; multifunctional 2-oxoglutarate metabolism enzyme: KDB89_06270.
* alpha-D-Glucose 6-phosphate <=> beta-D-Fructose 6-phosphate (R02740, EC 5.3.1.9). Catalysed by glucose-6-phosphate isomerase: pgi.
* L-Serine => Ammonia + Pyruvate. L-Serine <=> Pyruvate + Ammonia (R00220, EC 4.3.1.17, 4.3.1.19). Catalysed by L-serine dehydratase: KDB89_00805; threonine dehydratase: ilvA (KDB89_03280).
* D-Gluconic acid => 6-Phospho-D-gluconate. ATP + D-Gluconic acid <=> ADP + 6-Phospho-D-gluconate (R01737, EC 2.7.1.12). Catalysed by gluconokinase: KDB89_00490.

The pathway described above: Carbon metabolism - Tessaracoccus palaemonis
KEGG pathway tej01200
Class: Pathway map

Carbon metabolism is the most basic aspect of life. This map presents an overall view of central carbon metabolism, where the number of carbons is shown for each compound denoted by a circle, excluding a cofactor (CoA, CoM, THF, or THMPT) that is replaced by an asterisk. The map contains carbon utilization pathways of glycolysis (map00010), pentose phosphate pathway (map00030), and citrate cycle (map00020), and six known carbon fixation pathways (map00710 and map00720) as well as some pathways of methane metabolism (map00680). The six carbon fixation pathways are: (1) reductive pentose phosphate cycle (Calvin cycle) in plants and cyanobacteria that perform oxygenic photosynthesis, (2) reductive citrate cycle in photosynthetic green sulfur bacteria and some chemolithoautotrophs, (3) 3-hydroxypropionate bi-cycle in photosynthetic green nonsulfur bacteria, two variants of 4-hydroxybutyrate pathways in Crenarchaeota called (4) hydroxypropionate-hydroxybutyrate cycle and (5) dicarboxylate-hydroxybutyrate cycle, and (6) reductive acetyl-CoA pathway in methanogenic bacteria.

[Modules complete in this genome]
* Serine biosynthesis, glycerate-3P => serine (M00020)
* Cysteine biosynthesis, serine => cysteine (M00021)
* Citrate cycle, first carbon oxidation, oxaloacetate => 2-oxoglutarate (M00010)
* Citrate cycle, second carbon oxidation, 2-oxoglutarate => oxaloacetate (M00011)
* Glycolysis, core module involving three-carbon compounds (M00002)
* Pentose phosphate pathway (Pentose phosphate cycle) (M00004)
* PRPP biosynthesis, ribose-5P => PRPP (M00005)
* Pentose phosphate pathway, oxidative phase, glucose-6P => ribulose-5P (M00006)
* Glycolysis (Embden-Meyerhof pathway), glucose => pyruvate (M00001)
* Pentose phosphate pathway, non-oxidative phase, fructose-6P => ribose-5P (M00007)
* Citrate cycle (TCA cycle, Krebs cycle) (M00009)
* Phosphate acetyltransferase-acetate kinase pathway, acetyl-CoA => acetate (M00579)
* Pyruvate oxidation, pyruvate => acetyl-CoA (M00307)
